One subsystem of AGORA2 Methyloversatilis universalis FAM5, a genome-scale metabolic model of Methyloversatilis universalis FAM5, version 2.01: 23 reactions and 31 genes.
Reactions are grouped by the subsystem they have in other AGORA2 strains.

1. alcohol dehydrogenase (ethanol), EC 1.1.1.1, 1.1.1.71
   Ethanol + Nicotinamide adenine dinucleotide <=> Acetaldehyde + proton + Nicotinamide adenine dinucleotide - reduced  (cytoplasm)
   Genes: g.3.peg.2519 or g.3.peg.1786 or g.3.peg.3691 or g.3.peg.3691 or g.3.peg.1786 or g.3.peg.2519

2. Aldehyde Dehydrogenase (Acetaldehyde, NAD), EC 1.2.1.3, 1.2.1.5
   Acetaldehyde + Water + Nicotinamide adenine dinucleotide => Acetate + 2 proton + Nicotinamide adenine dinucleotide - reduced  (cytoplasm)
   Genes: g.3.peg.3800

3. Acetyl Coenzyme A Synthetase, EC 6.2.1.1
   Acetate + ATP + Coenzyme A => Acetyl-CoA + AMP + Diphosphate  (cytoplasm)
   Genes: 1000565.3.peg.2747

4. pyruvate dehydrogenase (dihydrolipoamide) reversible, EC 2.3.1.12
   S-Acetyldihydrolipoamide + Coenzyme A <=> Acetyl-CoA + dihydrolipoamide  (cytoplasm)
   Genes: g.3.peg.1612 or g.3.peg.295

5. pyruvate dehydrogenase (dihydrolipoamide dehydrogenase), EC 1.8.1.4
   dihydrolipoamide + Nicotinamide adenine dinucleotide => proton + lipoamide + Nicotinamide adenine dinucleotide - reduced  (cytoplasm)
   Genes: g.3.peg.1090 or g.3.peg.811 or g.3.peg.1726

6. aldehyde dehydrogenase D glyceraldehyde NAD
   D-Glyceraldehyde + Water + Nicotinamide adenine dinucleotide => D-glycerate + 2 proton + Nicotinamide adenine dinucleotide - reduced  (cytoplasm)
   Genes: g.3.peg.3800

7. Enolase, EC 4.2.1.11
   D-Glycerate 2-phosphate <=> Water + Phosphoenolpyruvate  (cytoplasm)
   Genes: 1000565.3.514_3.peg

8. Pyruvate Kinase, EC 2.7.1.40
   ADP + proton + Phosphoenolpyruvate => ATP + Pyruvate  (cytoplasm)
   Genes: 1000565.3.2211_36.peg

9. L-Lactate Dehydrogenase, EC 1.1.1.27
   L-lactate + Nicotinamide adenine dinucleotide <=> proton + Nicotinamide adenine dinucleotide - reduced + Pyruvate  (cytoplasm)
   Genes: g.3.peg.3401 or g.3.peg.3401

10. phosphoenolpyruvate synthase, EC 2.7.9.2
   ATP + Water + Pyruvate => AMP + 2 proton + Phosphoenolpyruvate + hydrogenphosphate  (cytoplasm)
   Genes: g.3.peg.3242

11. Phosphoenolpyruvate Carboxykinase (GTP), EC 4.1.1.32
   GTP + Oxaloacetate => Carbon dioxide + GDP + Phosphoenolpyruvate  (cytoplasm)
   Genes: 1000565.3.310_21.peg

12. Phosphofructokinase, EC 2.7.1.11
   ATP + D-Tagatose 6-phosphate => ADP + proton + D-Tagatose 1,6-biphosphate  (cytoplasm)
   Genes: g.3.peg.847

13. Phosphoglycerate Mutase, EC 5.4.2.1, 5.4.2.11, 5.4.2.12
   D-Glycerate 2-phosphate <=> 3-Phospho-D-glycerate  (cytoplasm)
   Genes: 1000565.3.1896_33.peg or 1000565.3.1898_33.peg or 1000565.3.2756_33.peg or 1000565.3.36_33.peg

14. Phosphoglycerate Kinase, EC 2.7.2.3
   3-Phospho-D-glycerate + ATP <=> 3-Phospho-D-glyceroyl phosphate + ADP  (cytoplasm)
   Genes: 1000565.3.2212_30.peg

15. Glyceraldehyde-3-Phosphate Dehydrogenase, EC 1.2.1.12, 1.2.1.59
   Glyceraldehyde 3-phosphate + Nicotinamide adenine dinucleotide + hydrogenphosphate <=> 3-Phospho-D-glyceroyl phosphate + proton + Nicotinamide adenine dinucleotide - reduced  (cytoplasm)
   Genes: 1000565.3.2213_11.peg

16. Phosphoglucomutase, EC 5.4.2.2, 5.4.2.5, 5.4.2.8
   D-Glucose 1-phosphate <=> D-Glucose 6-phosphate  (cytoplasm)

17. alpha-D-Glucose 6-phosphate ketol-isomerase, EC 5.3.1.9
   D-Glucose 6-phosphate <=> beta-D-glucose 6-phosphate  (cytoplasm)
   Genes: g.3.peg.557

18. beta-D-Glucose 6-phosphate ketol-isomerase, EC 5.3.1.9
   beta-D-glucose 6-phosphate <=> D-Fructose 6-phosphate  (cytoplasm)
   Genes: g.3.peg.557

19. Phosphofructokinase, EC 2.7.1.11
   ATP + D-Fructose 6-phosphate => ADP + D-Fructose 1,6-bisphosphate + proton  (cytoplasm)
   Genes: 1000565.3.1304_22.peg

20. Fructose-Bisphosphate Aldolase, EC 4.1.2.13
   D-Fructose 1,6-bisphosphate <=> Dihydroxyacetone phosphate + Glyceraldehyde 3-phosphate  (cytoplasm)
   Genes: 1000565.3.2210_5.peg or 1000565.3.3027_5.peg

21. Triose-Phosphate Isomerase, EC 5.3.1.1
   Dihydroxyacetone phosphate <=> Glyceraldehyde 3-phosphate  (cytoplasm)
   Genes: 1000565.3.341_45.peg

22. Fructose-Bisphosphatase, EC 3.1.3.11
   D-Fructose 1,6-bisphosphate + Water => D-Fructose 6-phosphate + hydrogenphosphate  (cytoplasm)
   Genes: 1000565.3.2217_8.peg or 1000565.3.3023_8.peg or 1000565.3.815_8.peg

23. Glucose-6-Phosphate Isomerase, EC 5.3.1.9
   D-Glucose 6-phosphate <=> D-Fructose 6-phosphate  (cytoplasm)
   Genes: 1000565.3.1736_27.peg

Genes: 1000565.3.peg.2747, g.3.peg.2519, g.3.peg.1786, g.3.peg.3691, g.3.peg.3800, 1000565.3.514_3.peg, 1000565.3.2210_5.peg, 1000565.3.3027_5.peg, 1000565.3.2217_8.peg, 1000565.3.3023_8.peg, 1000565.3.815_8.peg, g.3.peg.557, 1000565.3.2213_11.peg, g.3.peg.3401, g.3.peg.1612, g.3.peg.295, g.3.peg.1090, g.3.peg.811, g.3.peg.1726, 1000565.3.310_21.peg, 1000565.3.1304_22.peg, g.3.peg.847, 1000565.3.1736_27.peg, 1000565.3.2212_30.peg, 1000565.3.1896_33.peg, 1000565.3.1898_33.peg, 1000565.3.2756_33.peg, 1000565.3.36_33.peg, g.3.peg.3242, 1000565.3.2211_36.peg, 1000565.3.341_45.peg

Subsystem: Glycolysis/gluconeogenesis